One subsystem of 28133.90 (emmamglass/Bacterial_Pathogens_GENRE_Database), a genome-scale metabolic model of Prevotella nigrescens: 4 reactions and 10 genes.
The model file names no subsystems; reactions are grouped by the subsystem or pathway that their identifiers have in BiGG, VMH, KEGG or MetaCyc, so a group may be only a fragment of its pathway.
The model names genes by KEGG entries, such as pit:PIN17_A1427. These are probably homologs, not this organism's own genes.

reaction | equation | compartment | EC | gene rule | PMID
Aminomethyltransferase | NAD + Glycine + Tetrahydrofolate <=> NADH + CO2 + NH3 + 5-10-Methylenetetrahydrofolate | cytosol | 1.4.4.2, 1.8.1.4, 2.1.2.10 | pit:PIN17_A1427 or pit:PIN17_A1428 or pit:PIN17_A1430 or pit:PIN17_A1426 or pit:PIN17_A1429 | -
Phosphoglycolate Phosphatase, Glyoxysomal | 2-Phosphoglycolate + H2O => Phosphate + Glycolate | cytosol | 3.1.3.18 | pmz:HMPREF0659_A7196 or pit:PIN17_A1383 | -
(S)-2-Hydroxy-Acid Oxidase | Glycolate + O2 => H2O2 + Glyoxalate | cytosol | 1.1.3.15 | bmur:ABE28_011665 or dms:E8L03_10965 | -
Glycolate dehydrogenase (NAD) | NAD + Glycolate <=> NADH + Glyoxalate + H+ | cytosol | 1.1.1.26, 1.1.1.29, 1.1.99.14 | pit:PIN17_A1380 | -

Subsystem: Glyoxylate and dicarboxylate metabolism